One subsystem of Tepidimicrobiaceae_MAG_06_testmultiplegenomes (TheMEMOLab/SalmonMicrobialGenomeAtlas_SMGA), a genome-scale metabolic model of an organism or community that the file does not name: 4 reactions and 6 genes.

reaction | equation | compartment | EC | gene rule | PMID
(5-Glutamyl)-peptide:amino-acid 5-glutamyltransferase | L-3-Cyanoalanine + L-glutamate + H+ <-> gamma-Glutamyl-beta-cyanoalanine + H2O | cytosol | - | Tepidimicrobiaceae_MAG_06__testmultiplegenomes.RAST.CDS.401 | -
(5-Glutamyl)-peptide:amino-acid 5-glutamyltransferase | L-3-Cyanoalanine + L-glutamate + 2 H+ -> gamma-Glutamyl-3-aminopropiononitrile + CO2 + H2O | cytosol | - | Tepidimicrobiaceae_MAG_06__testmultiplegenomes.RAST.CDS.401 | -
Alanyl Aminopeptidase (Cys-Gly) | L-cysteinylglycine + H2O -> L-cysteine + Glycine | cytosol | 3.4.11.1, 3.4.11.2, 3.4.11.23 | Tepidimicrobiaceae_MAG_06__testmultiplegenomes.RAST.CDS.1358 or Tepidimicrobiaceae_MAG_06__testmultiplegenomes.RAST.CDS.914 or (Tepidimicrobiaceae_MAG_06__testmultiplegenomes.RAST.CDS.1100 or Tepidimicrobiaceae_MAG_06__testmultiplegenomes.RAST.CDS.49 or Tepidimicrobiaceae_MAG_06__testmultiplegenomes.RAST.CDS.1099) or Tepidimicrobiaceae_MAG_06__testmultiplegenomes.RAST.CDS.914 | -
Gamma-glutamyltransferase | L-cysteinylglycine + L-glutamate -> Reduced glutathione + H2O | cytosol | - | Tepidimicrobiaceae_MAG_06__testmultiplegenomes.RAST.CDS.401 | -

Subsystem: Glutathione metabolism